A KEGG organism pathway
Organism: Mycoplasmopsis edwardii (Prokaryotes > Bacteria > Mycoplasmatota > Mycoplasmopsis)
Derived from the reference map by orthology, which does not show that the pathway is active here.

Reactions
  Glycine <=> L-Serine. 5,10-Methylenetetrahydrofolate + Glycine + H2O <=> Tetrahydrofolate + L-Serine (R00945, EC 2.1.2.1). Catalysed by glycine hydroxymethyltransferase: MCYN0465_1 (NCTC10132_00782).
  Glycine <=> Ammonia. Glycine + Tetrahydrofolate + NAD+ <=> 5,10-Methylenetetrahydrofolate + Ammonia + CO2 + NADH + H+ (R01221, EC 1.4.1.27). Catalysed by dihydrolipoyl dehydrogenase: pdhD_1 (NCTC10132_00447), trxB_1 (NCTC10132_01045).
  5-Amino-6-(5'-phospho-D-ribitylamino)uracil <=> 5-Amino-6-(1-D-ribitylamino)uracil. 5-Amino-6-(5'-phospho-D-ribitylamino)uracil + H2O <=> 5-Amino-6-(1-D-ribitylamino)uracil + Orthophosphate (R07280, EC 3.1.3.104). Catalysed by 5-amino-6-(5-phospho-D-ribitylamino)uracil phosphatase: NCTC10132_01398.
  Riboflavin <=> FMN. ATP + Riboflavin <=> ADP + FMN (R00549, EC 2.7.1.26). Catalysed by riboflavin kinase / FMN adenylyltransferase: ribF (NCTC10132_00292).
  FMN <=> FAD. ATP + FMN <=> Diphosphate + FAD (R00161, EC 2.7.7.2). Catalysed by riboflavin kinase / FMN adenylyltransferase: ribF.
  Precorrin 2 <=> Sirohydrochlorin. Precorrin 2 + NAD+ <=> Sirohydrochlorin + NADH + H+ (R03947, EC 1.3.1.76). Catalysed by precorrin-2 dehydrogenase: NCTC10132_00518.
  Anthraniloyl-CoA <=> 2-Methylquinolin-4-ol. Anthraniloyl-CoA + 2 Malonyl-CoA <=> 2-Methylquinolin-4-ol + 3 CO2 + 3 CoA (R12049, EC 2.3.1.-). Catalysed by acyl carrier protein: MCYN0201 (NCTC10132_00279).
  Acetaldehyde <=> Acetate. Acetaldehyde + NAD+ + H2O <=> Acetate + NADH + H+ (R00710, EC 1.2.1.3). Catalysed by aldehyde dehydrogenase (NAD+): calB (NCTC10132_00058).
  Pyruvate <=> Phosphoenolpyruvate. ATP + Pyruvate <=> ADP + Phosphoenolpyruvate (R00200, EC 2.7.1.40). Catalysed by pyruvate kinase: pyk_2 (NCTC10132_01143).
  Pyruvate <=> Acetyl-CoA. Pyruvate + CoA + NAD+ <=> Acetyl-CoA + CO2 + NADH + H+ (R00209, EC 1.2.1.104). Catalysed by pyruvate dehydrogenase E1 component subunit beta: pdhB (NCTC10132_00443); dihydrolipoyl dehydrogenase: pdhD_1, trxB_1; pyruvate dehydrogenase E2 component (dihydrolipoyllysine-residue acetyltransferase): pdhC_2 (NCTC10132_00445).
  2-Oxoglutarate <=> Succinyl-CoA. 2-Oxoglutarate + CoA + NAD+ <=> Succinyl-CoA + CO2 + NADH + H+ (R08549, EC 1.2.1.105). Catalysed by dihydrolipoyl dehydrogenase: pdhD_1, trxB_1.
  Heme <=> Heme O. Heme + H2O + trans,trans-Farnesyl diphosphate <=> Heme O + Diphosphate (R07411, EC 2.5.1.141). Catalysed by heme o synthase: mldB1_3 (NCTC10132_01206).
  2-Phospho-D-glycerate <=> Phosphoenolpyruvate. 2-Phospho-D-glycerate <=> Phosphoenolpyruvate + H2O (R00658, EC 4.2.1.11). Catalysed by enolase 1/2/3: eno_2 (NCTC10132_01383), eno_3 (NCTC10132_01384).
  2-Phospho-D-glycerate <=> 3-Phospho-D-glycerate (R01518, EC 5.4.2.11, 5.4.2.12). Catalysed by 2,3-bisphosphoglycerate-dependent phosphoglycerate mutase: NCTC10132_01336; 2,3-bisphosphoglycerate-independent phosphoglycerate mutase: pgam_1 (NCTC10132_00326).
  ATP + Glycerol <=> ADP + sn-Glycerol 3-phosphate (R00847, EC 2.7.1.30). Catalysed by glycerol kinase: glpK_1 (NCTC10132_00418).
  Links sn-Glycerol 3-phosphate and Glycerol. sn-Glycerol 3-phosphate + H2O <=> Glycerol + Orthophosphate (R00841, EC 3.1.3.21). Catalysed by glycerol-1-phosphatase: beta-pgm (NCTC10132_00070).
  Links D-Glyceraldehyde and D-Glycerate. D-Glyceraldehyde + NAD+ + H2O <=> D-Glycerate + NADH + H+ (R01752, EC 1.2.1.3). Catalysed by aldehyde dehydrogenase (NAD+): calB.
  Phosphatidate <=> 1-Acyl-sn-glycerol 3-phosphate. Phosphatidate + CoA <=> 1-Acyl-sn-glycerol 3-phosphate + Acyl-CoA (R02241, EC 2.3.1.51). Catalysed by 1-acyl-sn-glycerol-3-phosphate acyltransferase: plsC (NCTC10132_00854).
  sn-Glycerol 3-phosphate <=> Glycerone phosphate. sn-Glycerol 3-phosphate + NAD+ <=> Glycerone phosphate + NADH + H+ (R00842, EC 1.1.1.94). Catalysed by glycerol-3-phosphate dehydrogenase (NAD(P)+): gpsA (NCTC10132_00268).
  sn-Glycerol 3-phosphate <=> Glycerone phosphate. sn-Glycerol 3-phosphate + NADP+ <=> Glycerone phosphate + NADPH + H+ (R00844, EC 1.1.1.94). Catalysed by glycerol-3-phosphate dehydrogenase (NAD(P)+): gpsA.
  sn-Glycerol 3-phosphate <=> Glycerone phosphate. sn-Glycerol 3-phosphate + FAD <=> Glycerone phosphate + FADH2 (R00848, EC 1.1.5.3). Catalysed by glycerol-3-phosphate dehydrogenase: NCTC10132_00417.
  sn-Glycerol 3-phosphate <=> 1-Acyl-sn-glycerol 3-phosphate. Acyl phosphate + sn-Glycerol 3-phosphate <=> 1-Acyl-sn-glycerol 3-phosphate + Orthophosphate (R12241, EC 2.3.1.275). Catalysed by acyl phosphate:glycerol-3-phosphate acyltransferase: plsY (NCTC10132_01370).
  D-Ribulose 5-phosphate <=> D-Xylulose 5-phosphate (R01529, EC 5.1.3.1). Catalysed by ribulose-phosphate 3-epimerase: alsE (NCTC10132_00280).
  D-Fructose 6-phosphate <=> D-Fructose 1,6-bisphosphate. ATP + D-Fructose 6-phosphate <=> ADP + D-Fructose 1,6-bisphosphate (R00756, EC 2.7.1.11). Catalysed by 6-phosphofructokinase 1: pfkA (NCTC10132_00842).
  D-Glyceraldehyde 3-phosphate <=> Glycerone phosphate (R01015, EC 5.3.1.1). Catalysed by triosephosphate isomerase (TIM): tpiA (NCTC10132_00864).
  D-Glyceraldehyde 3-phosphate <=> 3-Phospho-D-glyceroyl phosphate. D-Glyceraldehyde 3-phosphate + Orthophosphate + NAD+ <=> 3-Phospho-D-glyceroyl phosphate + NADH + H+ (R01061, EC 1.2.1.12). Catalysed by glyceraldehyde 3-phosphate dehydrogenase (phosphorylating): gap_2 (NCTC10132_00751).
  D-Ribose 5-phosphate <=> 5-Phospho-alpha-D-ribose 1-diphosphate. ATP + D-Ribose 5-phosphate <=> AMP + 5-Phospho-alpha-D-ribose 1-diphosphate (R01049, EC 2.7.6.1). Catalysed by ribose-phosphate pyrophosphokinase: MCYN0105 (NCTC10132_00091).
  D-Ribose 5-phosphate <=> D-Ribulose 5-phosphate (R01056, EC 5.3.1.6). Catalysed by ribose 5-phosphate isomerase B: MCYN0787 (NCTC10132_00176).
  2-Oxoadipate <=> Glutaryl-CoA. 2-Oxoadipate + CoA + NAD+ <=> Glutaryl-CoA + CO2 + NADH + H+ (R01933, EC 1.2.1.-). Catalysed by dihydrolipoyl dehydrogenase: pdhD_1, trxB_1.
  alpha-D-Glucose 6-phosphate <=> beta-D-Glucose 6-phosphate (R02739, EC 5.3.1.9). Catalysed by glucose-6-phosphate isomerase: pgi_1 (NCTC10132_00659).
  alpha-D-Glucose 6-phosphate <=> beta-D-Fructose 6-phosphate (R02740, EC 5.3.1.9). Catalysed by glucose-6-phosphate isomerase: pgi_1.
  alpha-D-Glucose 6-phosphate <=> D-Fructose 6-phosphate (R13199, EC 5.3.1.9). Catalysed by glucose-6-phosphate isomerase: pgi_1.
  D-Glucose 6-phosphate <=> D-Fructose 6-phosphate (R00771, EC 5.3.1.9). Catalysed by glucose-6-phosphate isomerase: pgi_1.
  AMP <=> ADP. ATP + AMP <=> 2 ADP (R00127, EC 2.7.4.3). Catalysed by adenylate kinase: MCYN0050 (NCTC10132_00003).
  Xanthosine 5'-phosphate <=> Xanthine. Xanthosine 5'-phosphate + Diphosphate <=> Xanthine + 5-Phospho-alpha-D-ribose 1-diphosphate (R02142, EC 2.4.2.8). Catalysed by hypoxanthine phosphoribosyltransferase: hpt (NCTC10132_01193).
  Xanthosine <=> Xanthine. Xanthosine + Orthophosphate <=> Xanthine + alpha-D-Ribose 1-phosphate (R02297, EC 2.4.2.1). Catalysed by purine-nucleoside phosphorylase: MCYN0344 (NCTC10132_00959).
  Apo-[acyl-carrier protein] <=> Acyl-carrier protein. CoA + Apo-[acyl-carrier protein] <=> Adenosine 3',5'-bisphosphate + Acyl-carrier protein (R01625, EC 2.7.8.7). Catalysed by holo-[acyl-carrier protein] synthase: NCTC10132_00853.
  Links (S)-2-Methylbutanoyl-CoA and CoA. (S)-2-Methylbutanoyl-CoA + Enzyme N6-(dihydrolipoyl)lysine <=> CoA + [Dihydrolipoyllysine-residue (2-methylpropanoyl)transferase] S-(2-methylbutanoyl)dihydrolipoyllysine (R03174, EC 2.3.1.168). Catalysed by 2-oxoisovalerate dehydrogenase E2 component (dihydrolipoyl transacylase): pdhC_3 (NCTC10132_00446).
  5'-Phosphoribosylglycinamide <=> 5'-Phosphoribosyl-N-formylglycinamide. 10-Formyltetrahydrofolate + 5'-Phosphoribosylglycinamide <=> Tetrahydrofolate + 5'-Phosphoribosyl-N-formylglycinamide (R04325, EC 2.1.2.2). Catalysed by phosphoribosylglycinamide formyltransferase 1: MCYN0480_1 (NCTC10132_00747).
  (S)-3-Methyl-2-oxopentanoic acid + Enzyme N6-(lipoyl)lysine <=> [Dihydrolipoyllysine-residue (2-methylpropanoyl)transferase] S-(2-methylbutanoyl)dihydrolipoyllysine + CO2 (R04225, EC 1.2.4.4). Catalysed by 2-oxoisovalerate dehydrogenase E1 component subunit alpha: pdhA (NCTC10132_00440).
  Enzyme N6-(dihydrolipoyl)lysine + NAD+ <=> Enzyme N6-(lipoyl)lysine + NADH + H+ (R07618, EC 1.8.1.4). Catalysed by dihydrolipoyl dehydrogenase: pdhD_1, trxB_1.

Other genes on the map
  plsX_1 (NCTC10132_00167): fatty acid/phospholipid synthesis protein PlsX [K03621; EC 2.3.1.274]

Name of this pathway: Biosynthesis of secondary metabolites - Mycoplasmopsis edwardii
KEGG pathway medw01110
Class: Pathway map
